# Cardiolipin Biosynthesis CL(13:0/13:0/21:0/a-25:0) (SMP0225214)

Organism: Homo sapiens
Category: Metabolite Pathway / Metabolic

## Description
Cardiolipin (CL) is an important component of the inner mitochondrial membrane where it constitutes about 20% of the total lipid composition. It is essential for the optimal function of numerous enzymes that are involved in mitochondrial energy metabolism (Wikipedia). Cardiolipin biosynthesis occurs mainly in the mitochondria, but there also exists an alternative synthesis route for CDP-diacylglycerol that takes place in the endoplasmic reticulum. This second route may supplement this pathway. All membrane-localized enzymes are coloured dark green in the image. First, dihydroxyacetone phosphate (or glycerone phosphate) from glycolysis is used by the cytosolic enzyme glycerol-3-phosphate dehydrogenase [NAD(+)] to synthesize sn-glycerol 3-phosphate. Second, the mitochondrial outer membrane enzyme glycerol-3-phosphate acyltransferase esterifies an acyl-group to the sn-1 position of sn-glycerol 3-phosphate to form 1-acyl-sn-glycerol 3-phosphate (lysophosphatidic acid or LPA). Third, the enzyme 1-acyl-sn-glycerol-3-phosphate acyltransferase converts LPA into phosphatidic acid (PA or 1,2-diacyl-sn-glycerol 3-phosphate) by esterifying an acyl-group to the sn-2 position of the glycerol backbone. PA is then transferred to the inner mitochondrial membrane to continue cardiolipin synthesis. Fourth, magnesium-dependent phosphatidate cytidylyltransferase catalyzes the conversion of PA into CDP-diacylglycerol. Fifth, CDP-diacylglycerol--glycerol-3-phosphate 3-phosphatidyltransferase synthesizes phosphatidylglycerophosphate (PGP). Sixth, phosphatidylglycerophosphatase and protein-tyrosine phosphatase dephosphorylates PGP to form phosphatidylglycerol (PG). Last, cardiolipin synthase catalyzes the synthesis of cardiolipin by transferring a phosphatidyl group from a second CDP-diacylglycerol to PG. It requires a divalent metal cation cofactor.

## References
PMID 16678169, PMID 21173190, PMID 22409430, PMID 18238778, PMID 16460752, PMID 24549054, PMID 7772607, PMID 14702039, PMID 17974005